combined_model (LewisLabUCSD/celegans_reconciliation): Molybdenum Cofactor Biosynthesis
Organism: an organism or community that the file does not name
3 reactions and 8 genes.

1. molybdopterin synthesis-merged
   2 ATP + H2O + 2 L-Cysteine + 2 Reduced thioredoxin + cyclic pyranopterin monophosphate -> 4 H+ + 2 AMP + 2 Diphosphate + 2 L-Alanine + 2 Oxidized thioredoxin + molybdopterin  (cytosol)
   Genes: B0205.6 and moc-3 and (T27A3.6 and K10D2.7)

2. molybdopterin adenylyl transferase; molybdopterin molybdotransferase
   ATP + 2 H+ + molybdopterin + Molybdate -> AMP + H2O + Diphosphate + Adenylated molybdopterin  (cytosol)
   Genes: lin-46 or moc-1 or moc-2

3. molybdonum cofactor demand
   Adenylated molybdopterin ->  (cytosol)
   Genes: NA

Genes: B0205.6, moc-3, T27A3.6, K10D2.7, lin-46, moc-1, moc-2, NA